NT5008 (franciscozorrilla/melanie_screen_GEMs): Phosphate and sulfur
Organism: an organism or community that the file does not name
7 reactions and 1 gene.
The model file names no subsystems; reactions are grouped by the subsystem or pathway that their identifiers have in BiGG, VMH, KEGG or MetaCyc, so a group may be only a fragment of its pathway.

1. FMN dependent monooxygenase  ethanesulfonate (FDMO1)
   O2 + Ethanesulfonate + Flavin mononucleotide reduced → Acetaldehyde + FMN + H+ + H2O + Sulfite  (cytosol)
   Genes: NZ_AAXG02000034_1_49

2. FmnRD dependent monooxygenase  methanesulfonate (FDMO_1)
   Methanesulfonate + O2 + Flavin mononucleotide reduced → Formaldehyde + FMN + H+ + H2O + Sulfite  (cytosol)
   Genes: NZ_AAXG02000034_1_49

3. FMN dependent monooxygenase  butanesulfonate (FDMO2_1)
   O2 + Butanesulfonate + Flavin mononucleotide reduced → Butanal + FMN + H+ + H2O + Sulfite  (cytosol)
   Genes: NZ_AAXG02000034_1_49

4. FMN dependent monooxygenase  hexanesulfonate (FDMO3_1)
   O2 + Flavin mononucleotide reduced + Hexanesulfonate → FMN + H+ + H2O + Sulfite + Hexanal  (cytosol)
   Genes: NZ_AAXG02000034_1_49

5. FMN dependent monooxygenase  taurine (FDMO4_1)
   O2 + Taurine + Flavin mononucleotide reduced → FMN + H+ + H2O + Sulfite + Aminoacetaldehyde  (cytosol)
   Genes: NZ_AAXG02000034_1_49

6. FMN dependent monooxygenase  sulfoacetate (FDMO5_1)
   O2 + Flavin mononucleotide reduced + Sulfoacetate → FMN + Glyoxylate + H+ + H2O + Sulfite  (cytosol)
   Genes: NZ_AAXG02000034_1_49

7. FMN dependent monooxygenase  isethionate (FDMO6_1)
   O2 + Flavin mononucleotide reduced + Isethionate → FMN + Glycolaldehyde + H+ + H2O + Sulfite  (cytosol)
   Genes: NZ_AAXG02000034_1_49